Pyruvate metabolism - Brucella pinnipedialis 6/566
KEGG pathway bpv00620
Organism: Brucella pinnipedialis 6/566 (Prokaryotes > Bacteria > Alphaproteobacteria > Brucella)
The steps and any description are KEGG's general ones. This genome's genes are matched to them by orthology.
Class: Metabolism > Carbohydrate metabolism

Pyruvate oxidation, pyruvate => acetyl-CoA (module M00307, complete in this genome)
1) Pyruvate + Thiamin diphosphate => 2-(alpha-Hydroxyethyl)thiamine diphosphate. Pyruvate + Thiamin diphosphate <=> 2-(alpha-Hydroxyethyl)thiamine diphosphate + CO2 (R00014, EC 1.2.4.1). Catalysed by pyruvate dehydrogenase E1 component subunit alpha: pdhA (DK65_245); pyruvate dehydrogenase E1 component subunit beta: DK65_246.
2) 2-(alpha-Hydroxyethyl)thiamine diphosphate + Enzyme N6-(lipoyl)lysine <=> [Dihydrolipoyllysine-residue acetyltransferase] S-acetyldihydrolipoyllysine + Thiamin diphosphate (R03270, EC 1.2.4.1). Catalysed by pyruvate dehydrogenase E1 component subunit alpha: pdhA; pyruvate dehydrogenase E1 component subunit beta: DK65_246.
3) [Dihydrolipoyllysine-residue acetyltransferase] S-acetyldihydrolipoyllysine <=> Acetyl-CoA + Enzyme N6-(dihydrolipoyl)lysine. Acetyl-CoA + Enzyme N6-(dihydrolipoyl)lysine <=> CoA + [Dihydrolipoyllysine-residue acetyltransferase] S-acetyldihydrolipoyllysine (R02569, EC 2.3.1.12). Catalysed by pyruvate dehydrogenase E2 component (dihydrolipoyllysine-residue acetyltransferase): DK65_2422, DK65_247.
* Alternative to steps 1-3: Pyruvate => Acetyl-CoA. Pyruvate + CoA + NAD+ <=> Acetyl-CoA + CO2 + NADH + H+ (R00209, EC 1.2.1.104). Catalysed by pyruvate dehydrogenase E1 component subunit alpha: pdhA; pyruvate dehydrogenase E1 component subunit beta: DK65_246; dihydrolipoyl dehydrogenase: lpdA (DK65_1603), lpdA (DK65_248), lpdA (DK65_3102); pyruvate dehydrogenase E2 component (dihydrolipoyllysine-residue acetyltransferase): DK65_2422, DK65_247.
4) Enzyme N6-(dihydrolipoyl)lysine <=> Enzyme N6-(lipoyl)lysine. Enzyme N6-(dihydrolipoyl)lysine + NAD+ <=> Enzyme N6-(lipoyl)lysine + NADH + H+ (R07618, EC 1.8.1.4). Catalysed by dihydrolipoyl dehydrogenase: lpdA.

CAM (Crassulacean acid metabolism), light (module M00169, complete in this genome)
1) (S)-Malate <=> Pyruvate + CO2. (S)-Malate + NADP+ <=> Pyruvate + CO2 + NADPH + H+ (R00216, EC 1.1.1.40). Catalysed by malate dehydrogenase (oxaloacetate-decarboxylating)(NADP+): DK65_1221, DK65_1222, dme (DK65_359).
2) Pyruvate <=> Phosphoenolpyruvate. ATP + Pyruvate + Orthophosphate <=> AMP + Phosphoenolpyruvate + Diphosphate (R00206, EC 2.7.9.1). Catalysed by pyruvate, orthophosphate dikinase: ppdK (DK65_861).

Further reactions
* Acetyl phosphate <=> Acetate. ATP + Acetate <=> ADP + Acetyl phosphate (R00315, EC 2.7.2.1). Catalysed by acetate kinase: ackA (DK65_2121).
* Oxaloacetate <=> (S)-Malate. (S)-Malate + NAD+ <=> Oxaloacetate + NADH + H+ (R00342, EC 1.1.1.37). Catalysed by malate dehydrogenase: mdh (DK65_1595).
* Phosphoenolpyruvate => Pyruvate. ATP + Pyruvate <=> ADP + Phosphoenolpyruvate (R00200, EC 2.7.1.40). Catalysed by pyruvate kinase: pyk (DK65_1757).
* Acetate <=> Acetyl adenylate. ATP + Acetate <=> Diphosphate + Acetyl adenylate (R00316, EC 6.2.1.1). Catalysed by acetyl-CoA synthetase: acs (DK65_1704), DK65_3169.
* Acetyl adenylate <=> Acetyl-CoA. Acetyl adenylate + CoA <=> AMP + Acetyl-CoA (R00236, EC 6.2.1.1). Catalysed by acetyl-CoA synthetase: acs, DK65_3169.
* Acetyl-CoA => Acetoacetyl-CoA. 2 Acetyl-CoA <=> CoA + Acetoacetyl-CoA (R00238, EC 2.3.1.9). Catalysed by acetyl-CoA C-acetyltransferase: phbA (DK65_1738), DK65_2848, DK65_3171.
* Acetyl-CoA => (S)-Malate. (S)-Malate + CoA <=> Acetyl-CoA + H2O + Glyoxylate (R00472, EC 2.3.3.9). Catalysed by malate synthase: glcB (DK65_1849).
* Pyruvate => Oxaloacetate. ATP + Pyruvate + HCO3- <=> ADP + Orthophosphate + Oxaloacetate (R00344, EC 6.4.1.1). Catalysed by pyruvate carboxylase: pyc (DK65_1730).
* Acetate <=> Acetyl-CoA. Succinyl-CoA + Acetate <=> Acetyl-CoA + Succinate (R10343, EC 2.8.3.18). Catalysed by succinyl-CoA:acetate CoA-transferase: DK65_319.
* Acetyl-CoA => Malonyl-CoA. ATP + Acetyl-CoA + HCO3- <=> ADP + Orthophosphate + Malonyl-CoA (R00742, EC 6.4.1.2). Catalysed by acetyl-CoA carboxylase, biotin carboxylase subunit: accC (DK65_463); acetyl-CoA carboxylase carboxyl transferase subunit alpha: accA (DK65_1504); acetyl-CoA carboxylase carboxyl transferase subunit beta: accD (DK65_1432); acetyl-CoA carboxylase biotin carboxyl carrier protein: accB (DK65_462).
* Acetyl-CoA <=> Acetate. Acetyl-CoA + Propanoate <=> Acetate + Propanoyl-CoA (R00928, EC 2.8.3.1). Catalysed by propionate CoA-transferase: DK65_1489.
* Acetyl-CoA => alpha-Isopropylmalate. alpha-Isopropylmalate + CoA <=> Acetyl-CoA + 3-Methyl-2-oxobutanoic acid + H2O (R01213, EC 2.3.3.13). Catalysed by 2-isopropylmalate synthase: leuA (DK65_1924), DK65_684.
* (R)-Lactate => Pyruvate. (R)-Lactate + 2 Ferricytochrome c <=> Pyruvate + 2 Ferrocytochrome c + 2 H+ (R00197, EC 1.1.2.4). Catalysed by D-lactate dehydrogenase (cytochrome): DK65_2068.
* Oxaloacetate <=> Phosphoenolpyruvate. ATP + Oxaloacetate <=> ADP + Phosphoenolpyruvate + CO2 (R00341, EC 4.1.1.49). Catalysed by phosphoenolpyruvate carboxykinase (ATP): pckA (DK65_1446).
* Phosphoenolpyruvate => Pyruvate. Nucleoside triphosphate + Pyruvate <=> NDP + Phosphoenolpyruvate (R02320, EC 2.7.1.40). Catalysed by pyruvate kinase: pyk.
* (S)-Malate <=> Fumarate. (S)-Malate <=> Fumarate + H2O (R01082, EC 4.2.1.2). Catalysed by fumarate hydratase, class I: DK65_415; fumarate hydratase, class II: fumC (DK65_2280).
* (S)-Lactate => Pyruvate. (S)-Lactate + 2 Ferricytochrome c <=> Pyruvate + 2 Ferrocytochrome c + 2 H+ (R00196, EC 1.1.2.3). Catalysed by L-lactate dehydrogenase (cytochrome): DK65_2732.
* Acetaldehyde <=> Acetate. Acetaldehyde + NAD+ + H2O <=> Acetate + NADH + H+ (R00710, EC 1.2.1.3). Catalysed by aldehyde dehydrogenase (NAD+): DK65_2639, aldA (DK65_2961).
* Acetaldehyde <=> Acetate. Acetaldehyde + NADP+ + H2O <=> Acetate + NADPH + H+ (R00711, EC 1.2.1.-). Catalysed by aldehyde dehydrogenase: acoD (DK65_1168).
* Ethanol <=> Acetaldehyde. Ethanol + NAD+ <=> Acetaldehyde + NADH + H+ (R00754, EC 1.1.1.1). Catalysed by S-(hydroxymethyl)glutathione dehydrogenase / alcohol dehydrogenase: DK65_1236; alcohol dehydrogenase, propanol-preferring: DK65_1167, DK65_315.
* (R)-S-Lactoylglutathione => (R)-Lactate. (R)-S-Lactoylglutathione + H2O <=> Glutathione + (R)-Lactate (R01736, EC 3.1.2.6). Catalysed by hydroxyacylglutathione hydrolase: gloB (DK65_1588), DK65_1970.
* (R)-Lactaldehyde <=> Methylglyoxal. (R)-Lactaldehyde + NAD+ <=> Methylglyoxal + NADH + H+ (R02527, EC 1.1.1.79). Catalysed by glyoxylate/hydroxypyruvate reductase: DK65_1352.
* (R)-S-Lactoylglutathione <=> Methylglyoxal. (R)-S-Lactoylglutathione <=> Glutathione + Methylglyoxal (R02530, EC 4.4.1.5). Catalysed by lactoylglutathione lyase: DK65_113, DK65_1305.

Compounds on the reference map, across all species
Pyruvate; Acetyl-CoA; Acetate; Oxaloacetate; Succinate; Formate; Thiamin diphosphate; Phosphoenolpyruvate; Malonyl-CoA; Acetaldehyde; Fumarate; (S)-Malate; (S)-Lactate; Acetyl phosphate; (R)-Lactate; Acetoacetyl-CoA; (S)-Lactaldehyde; Ethanol; Methylglyoxal; (R)-Lactaldehyde; (R)-2-Hydroxybutane-1,2,4-tricarboxylate; (R)-2-Ethylmalate; alpha-Isopropylmalate; Acetylenedicarboxylate; (R)-S-Lactoylglutathione; 2-Hydroxyethylenedicarboxylate; 2-(alpha-Hydroxyethyl)thiamine diphosphate; Acetyl adenylate; 2-Propylmalate; Enzyme N6-(lipoyl)lysine; Enzyme N6-(dihydrolipoyl)lysine; [Dihydrolipoyllysine-residue acetyltransferase] S-acetyldihydrolipoyllysine

Modules complete in this genome
* Pyruvate oxidation, pyruvate => acetyl-CoA (M00307)
* CAM (Crassulacean acid metabolism), light (M00169)

Related pathways
* Glycolysis / Gluconeogenesis; Citrate cycle (TCA cycle); Fatty acid biosynthesis; Alanine, aspartate and glutamate metabolism; Glycine, serine and threonine metabolism; Valine, leucine and isoleucine biosynthesis; Lysine biosynthesis; Glyoxylate and dicarboxylate metabolism; Propanoate metabolism; Butanoate metabolism; Nicotinate and nicotinamide metabolism
